Methylglyoxal Metabolism in an organism or community that the file does not name
Subsystem of 8209 (SBRG/Pseudomonas_putida_GEMs), a genome-scale metabolic model of an organism or community that the file does not name. It holds 4 reactions and 3 genes.
The model file names no subsystems; reactions are grouped by the subsystem or pathway that their identifiers have in BiGG, VMH, KEGG or MetaCyc, so a group may be only a fragment of its pathway.

reaction | equation | compartment | EC | gene rule | PMID
AACTOOR: Aminoacetoneoxygen oxidoreductase deaminating flavin containing | Aminoacetone + H2O + O2 → Hydrogen peroxide + Methylglyoxal + Ammonium | cytosol | 1.4.3.21, 1.4.3.4, 1.4.3.6 | - | -
LGTHL: lactoylglutathione lyase | Reduced glutathione + Methylglyoxal → (R)-S-Lactoylglutathione | cytosol | 4.4.1.5 | 12633_03332 | -
GLYOX: hydroxyacylglutathione hydrolase | H2O + (R)-S-Lactoylglutathione → Reduced glutathione + H+ + D-Lactate | cytosol | 3.1.2.6 | PP_4144 | -
MGSA: Methylglyoxal synthase | Dihydroxyacetone phosphate → Methylglyoxal + Phosphate | cytosol | 4.2.3.3 | 31800_03854 | -

Genes: PP_4144, 12633_03332, 31800_03854